One subsystem of Lactobacillus helveticus R0052 (Tjmoutinho/Lactobacillus), a genome-scale metabolic model of Lactobacillus helveticus R0052: 3 reactions and 2 genes.
The model file names no subsystems; reactions are grouped by the subsystem or pathway that their identifiers have in BiGG, VMH, KEGG or MetaCyc, so a group may be only a fragment of its pathway.

1. 4-hydroxy-5-phenyltetrahydro-1,3-oxazin-2-one:NAD+ oxidoreductase, EC 1.1.1.1
   NAD + 4-Hydroxy-5-phenyltetrahydro-1,3-oxazin-2-one ⇌ NADH + H+ + 5-Phenyl-1,3-oxazinane-2,4-dione  (cytosol)
   Genes: 880633_._7_._peg_._1152 or 880633_._7_._peg_._459

2. alcophosphamide:NAD+ oxidoreductase, EC 1.1.1.1
   NADH + H+ + Aldophosphamide ⇌ NAD + Alcophosphamide  (cytosol)
   Genes: 880633_._7_._peg_._1152 or 880633_._7_._peg_._459

3. 2-phenyl-1,3-propanediol monocarbamate:NAD+ oxidoreductase, EC 1.1.1.1
   NAD + 2-Phenyl-1,3-propanediol monocarbamate ⇌ NADH + H+ + 3-Carbamoyl-2-phenylpropionaldehyde  (cytosol)
   Genes: 880633_._7_._peg_._1152 or 880633_._7_._peg_._459

Subsystem: Drug metabolism - cytochrome P450